Starch and sucrose metabolism in an organism or community that the file does not name
Subsystem of reannotated_base_v3 (JBEI/OMG), a genome-scale metabolic model of an organism or community that the file does not name. It holds 12 reactions and 9 genes.
The model file names no subsystems; reactions are grouped by the subsystem or pathway that their identifiers have in BiGG, VMH, KEGG or MetaCyc, so a group may be only a fragment of its pathway.

1. CTP:alpha-D-glucose-1-phosphate cytidylyltransferase (R00956), EC 2.7.7.33
   CTP + Glucose-1-phosphate <=> PPi + CDP-glucose  (cytosol)
   Genes: Pd630_LPD110260
   Rhea 18216; KEGG R00956

2. adenosine diphosphate glucose pyrophosphorylase (R00948), EC 2.7.7.27
   ATP + Glucose-1-phosphate <=> PPi + ADPglucose  (cytosol)
   Genes: Pd630_LPD0904322 and unknown gene
   Rhea 12123; KEGG R00948

3. Trehalose-6-phosphate phosphohydrolase (R02778), EC 3.1.3.12
   H2O + Trehalose 6-phosphate <=> Phosphate + TRHL  (cytosol)
   Genes: Pd630_LPD0901769 or Pd630_LPD0901770
   KEGG R02778, R06228

4. alpha,alpha-trehalose glucohydrolase (R00010), EC 3.2.1.28
   H2O + TRHL <=> 2 D-Glucose  (cytosol)
   Genes: Pd630_LPD100194 or Pd630_LPD05377
   KEGG R00010, R06103

5. glycoside hydrolase family 77 protein, located in cytosol (R05196), EC 2.4.1.25
   D-Glucose + Amylose <=> Maltose  (cytosol)
   KEGG R05196, R06069

6. ATP:alpha-maltose 1-phosphotransferase (R09945), EC 2.7.1.175
   ATP + Maltose <=> ADP + alpha-Maltose 1-phosphate  (cytosol)
   Rhea 31918; KEGG R09945

7. alpha-maltose 1-phosphate:(1->4)-alpha-D-glucan 4-alpha-D-maltosyltransferase (R09994), EC 2.4.99.16
   alpha-Maltose 1-phosphate <=> Phosphate  (cytosol)
   Rhea 42695; KEGG R09994

8. 1,4-alpha-D-Glucan glucanohydrolase (R02108), EC 3.2.1.1
   H2O <=> Dextrin  (cytosol)
   KEGG R02108

9. 1,4-alpha-D-Glucan 1-alpha-D-glucosylmutase (R01824), EC 5.4.99.15
   Amylose <=> 4-alpha-D-(1,4-alpha-D-Glucanosyl)n trehalose  (cytosol)
   Rhea 13624; KEGG R01824

10. cellobiose glucohydrolase (R00026), EC 3.2.1.21
   H2O + CELB <=> 2 beta-D-Glucose  (cytosol)
   Genes: (Pd630_LPD140303 or Pd630_LPD07216) or Pd630_LPD110282
   Rhea 30682; KEGG R00026

11. UDP-glucose:glycogen 4-alpha-D-glucosyltransferase (R00292), EC 2.4.1.11, 2.4.1.12, 2.4.1.168, 2.4.1.183, 2.4.1.34
   UDP-glucose <=> UDP  (cytosol)
   KEGG R00292, R02889

12. 1,4-alpha-D-Glucan:1,4-alpha-D-glucan 6-alpha-D-(1,4-alpha-D-glucano)-transferase (R02110), EC 2.4.1.18
   Amylose <=> Starch  (cytosol)
   KEGG R02110